YL45 (AGStecher/OMM12-Resource): UDP-alpha-D-galactose biosynthesis
Organism: Turicimonas muris
3 reactions and 1 gene.

reaction | equation | compartment | EC | gene rule | PMID
UDPglucose 4-epimerase | UDP-glucose <=> UDP-galactose | cytosol | 5.1.3.2 | QQQ96266_1 | -
UDP-N-acetyl-D-glucosamine 4-epimerase | UDP-N-acetylglucosamine <=> UDP-N-acetyl-D-galactosamine | cytosol | 5.1.3.7 | QQQ96266_1 | -
dTDPglucose 4-epimerase | dTDPglucose <=> dTDP-galactose | cytosol | 5.1.3.2 | QQQ96266_1 | -